Pathway: Phosphotransferase system (PTS) - Burkholderia cenocepacia DWS 37E-2
KEGG pathway bcew02060
Organism: Burkholderia cenocepacia DWS 37E-2 (Prokaryotes > Bacteria > Betaproteobacteria > Burkholderia)
Derived from the reference map by orthology, which does not show that the pathway is active here.
Only part of this genome's gene assignments is listed here.
Class: Environmental Information Processing > Membrane transport

Interactions and regulation (reference wiring, genes placed by orthology)
* ptsP activates ptsP by phosphorylation.
* D-Mannose is linked to DM40_464 [manXa] (relation type not given).
* DM40_464 [manXa] is linked to D-Mannose 6-phosphate (relation type not given).
* N-Acetyl-D-glucosamine is linked to nagE (relation type not given).
* nagE is linked to N-Acetyl-D-glucosamine 6-phosphate (relation type not given).
* Nitrogen is linked to DM40_394 [ptsN] (relation type not given).

Genes
* DM40_464: PTS system fructose IIA component family protein [K02793; EC 2.7.1.191]
* nagE (DM40_423): PTS system, N-acetylglucosamine-specific IIBC component [K02804; EC 2.7.1.193]
* DM40_394: nitrogen PTS system EIIA component [K02806; EC 2.7.1.-]
* ptsP (DM40_462): phosphoenolpyruvate-protein phosphotransferase [K08483; EC 2.7.3.9]
* ptsP (DM40_424): phosphoenolpyruvate-protein phosphotransferase [K23993; EC 2.7.3.9, 2.7.1.202]
